Cardiolipin Biosynthesis CL(18:0/20:2(11Z,14Z)/16:1(9Z)/20:4(5Z,8Z,11Z,14Z)) (SMP0650925)

Organism: Rattus norvegicus
Category: Metabolite Pathway / Metabolic
Propagated by homology from SMP0213018

Summary
Cardiolipin (CL) is an important component of the inner mitochondrial membrane where it constitutes about 20% of the total lipid composition. It is essential for the optimal function of numerous enzymes that are involved in mitochondrial energy metabolism (Wikipedia). Cardiolipin biosynthesis occurs mainly in the mitochondria, but there also exists an alternative synthesis route for CDP-diacylglycerol that takes place in the endoplasmic reticulum. This second route may supplement this pathway. All membrane-localized enzymes are coloured dark green in the image. First, dihydroxyacetone phosphate (or glycerone phosphate) from glycolysis is used by the cytosolic enzyme glycerol-3-phosphate dehydrogenase [NAD(+)] to synthesize sn-glycerol 3-phosphate. Second, the mitochondrial outer membrane enzyme glycerol-3-phosphate acyltransferase esterifies an acyl-group to the sn-1 position of sn-glycerol 3-phosphate to form 1-acyl-sn-glycerol 3-phosphate (lysophosphatidic acid or LPA). Third, the enzyme 1-acyl-sn-glycerol-3-phosphate acyltransferase converts LPA into phosphatidic acid (PA or 1,2-diacyl-sn-glycerol 3-phosphate) by esterifying an acyl-group to the sn-2 position of the glycerol backbone. PA is then transferred to the inner mitochondrial membrane to continue cardiolipin synthesis. Fourth, magnesium-dependent phosphatidate cytidylyltransferase catalyzes the conversion of PA into CDP-diacylglycerol. Fifth, CDP-diacylglycerol--glycerol-3-phosphate 3-phosphatidyltransferase synthesizes phosphatidylglycerophosphate (PGP). Sixth, phosphatidylglycerophosphatase and protein-tyrosine phosphatase dephosphorylates PGP to form phosphatidylglycerol (PG). Last, cardiolipin synthase catalyzes the synthesis of cardiolipin by transferring a phosphatidyl group from a second CDP-diacylglycerol to PG. It requires a divalent metal cation cofactor.

References
PMID 15057822, PMID 22673903, PMID 15489334, PMID 15632090